v4.1.2 (Halion1/dFBA-Y.lipo): Pyrimidine metabolism
Organism: Yarrowia lipolytica
77 reactions and 29 genes.

1. ATPase, cytosolic (y000227), EC 3.6.1.5, 3.6.3.6
   ATP [cytoplasm] + H2O [cytoplasm] => ADP [cytoplasm] + H+ [extracellular] + phosphate [cytoplasm]
   Genes: YALI0B22066g
   Evidence: PMID 10409709
   Note: Reaction included due to orthology and bidirectional BLAST with S. cerevisiae gene, added by getModelFromHomology, manual curated grRules

2. carbamoyl-phosphate synthase (glutamine-hydrolysing) (y000250), EC 2.1.3.2, 6.3.5.5
   2 ATP + bicarbonate + H2O + L-glutamine => 2 ADP + carbamoyl phosphate + 2 H+ + L-glutamate + phosphate  (cytoplasm)
   Genes: YALI0E09493g or (YALI0C23969g and YALI0D07370g)
   Note: Reaction included due to orthology and bidirectional BLAST with S. cerevisiae gene, added by getModelFromHomology, manual curated grRules

3. aspartate carbamoyltransferase (y000214), EC 2.1.3.2, 6.3.5.5
   carbamoyl phosphate + L-aspartate => H+ + N-carbamoyl-L-aspartate + phosphate  (cytoplasm)
   Genes: YALI0C23969g or YALI0D07370g or YALI0E09493g
   Note: Reaction included due to bidirectional BLAST with S. cerevisiae gene, added by getModelFromHomology

4. dihydroorotase (y000349), EC 3.5.2.3
   (S)-dihydroorotate + H2O <=> H+ + N-carbamoyl-L-aspartate  (cytoplasm)
   Genes: YALI0F22781g
   Evidence: PMID 2897615
   Note: Reaction included due to orthology and bidirectional BLAST with S. cerevisiae gene, added by getModelFromHomology

5. cytidine deaminase (y000314), EC 3.5.4.5
   cytidine + H+ + H2O => ammonium + uridine  (cytoplasm)
   Genes: YALI0D17072g
   Note: Reaction included due to orthology with S. cerevisiae gene, added by getModelFromHomology

6. uridine kinase (ATP:uridine) (y001077), EC 2.7.1.48
   ATP + uridine => ADP + H+ + UMP  (cytoplasm)
   Genes: YALI0E31009g
   Note: Reaction included due to orthology and bidirectional BLAST with S. cerevisiae gene, added by getModelFromHomology

7. UMP kinase (y001072), EC 2.7.4.14
   ATP + UMP => ADP + UDP  (cytoplasm)
   Genes: YALI0F09339g
   Note: Reaction included due to orthology and bidirectional BLAST with S. cerevisiae gene, added by getModelFromHomology

8. UTP:uridine 5'-phosphotransferase (y200025), EC 2.7.1.48
   uridine + UTP <=> H+ + UDP + UMP  (cytoplasm)
   Genes: YALI0E31009g
   Note: Reaction curated by previous model reconstruction (iNL895, iYL619_PCP, etc.)

9. ITP:uridine 5'-phosphotransferase (y200026), EC 2.7.1.48
   ITP + uridine <=> H+ + IDP + UMP  (cytoplasm)
   Genes: YALI0E31009g
   Note: Reaction curated by previous model reconstruction (iNL895, iYL619_PCP, etc.)

10. nucleoside diphosphatase (y000793), EC 3.6.1.5
   H2O + IDP => H+ + IMP + phosphate  (cytoplasm)
   Genes: YALI0C19712g
   Note: Reaction included due to orthology and bidirectional BLAST with S. cerevisiae gene, added by getModelFromHomology

11. nucleoside diphosphate kinase (y000801), EC 2.7.4.6
   ATP + IDP => ADP + ITP  (cytoplasm)
   Genes: YALI0F09229g
   Note: Reaction included due to orthology with S. cerevisiae gene, added by getModelFromHomology

12. nucleoside triphosphatase (y000807), EC 3.6.1.5
   H2O + ITP => H+ + IDP + phosphate  (cytoplasm)
   Genes: YALI0C19712g
   Note: Reaction included due to orthology and bidirectional BLAST with S. cerevisiae gene, added by getModelFromHomology

13. ITP:cytidine 5'-phosphotransferase (y200024), EC 2.7.1.48
   cytidine + ITP <=> CMP + H+ + IDP  (cytoplasm)
   Genes: YALI0E31009g
   Note: Reaction curated by previous model reconstruction (iNL895, iYL619_PCP, etc.)

14. dATP:uridine 5'-phosphotransferase (y200028), EC 2.7.1.48
   dATP + uridine <=> dADP + H+ + UMP  (cytoplasm)
   Genes: YALI0E31009g
   Note: Reaction curated by previous model reconstruction (iNL895, iYL619_PCP, etc.)

15. nucleoside diphosphate kinase (y000796), EC 2.7.4.6
   ATP + dADP => ADP + dATP  (cytoplasm)
   Genes: YALI0F09229g
   Note: Reaction included due to orthology with S. cerevisiae gene, added by getModelFromHomology

16. dATP:cytidine 5'-phosphotransferase (y200027), EC 2.7.1.48
   cytidine + dATP <=> CMP + dADP + H+  (cytoplasm)
   Genes: YALI0E31009g
   Note: Reaction curated by previous model reconstruction (iNL895, iYL619_PCP, etc.)

17. dGTP:uridine 5'-phosphotransferase (y200029), EC 2.7.1.48
   dGTP + uridine <=> dGDP + H+ + UMP  (cytoplasm)
   Genes: YALI0E31009g
   Note: Reaction curated by previous model reconstruction (iNL895, iYL619_PCP, etc.)

18. nucleoside diphosphate kinase (y000798), EC 2.7.4.6
   ATP + dGDP => ADP + dGTP  (cytoplasm)
   Genes: YALI0F09229g
   Note: Reaction included due to orthology with S. cerevisiae gene, added by getModelFromHomology

19. dGTP:cytidine 5'-phosphotransferase (y200030), EC 2.7.1.48
   cytidine + dGTP <=> CMP + dGDP + H+  (cytoplasm)
   Genes: YALI0E31009g
   Note: Reaction curated by previous model reconstruction (iNL895, iYL619_PCP, etc.)

20. dTTP:uridine 5'-phosphotransferase (y200032), EC 2.7.1.48
   dTTP + uridine <=> dTDP + H+ + UMP  (cytoplasm)
   Genes: YALI0E31009g
   Note: Reaction curated by previous model reconstruction (iNL895, iYL619_PCP, etc.)

21. nucleoside diphosphate kinase (y000799), EC 2.7.4.6
   ATP + dTDP => ADP + dTTP  (cytoplasm)
   Genes: YALI0F09229g
   Note: Reaction included due to orthology with S. cerevisiae gene, added by getModelFromHomology

22. dTTP:cytidine 5'-phosphotransferase (y200031), EC 2.7.1.48
   cytidine + dTTP <=> CMP + dTDP + H+  (cytoplasm)
   Genes: YALI0E31009g
   Note: Reaction curated by previous model reconstruction (iNL895, iYL619_PCP, etc.)

23. dTDP phosphohydrolase (y300074), EC 3.6.1.5
   dTDP + H2O => dTMP + H+ + phosphate  (cytoplasm)
   Genes: YALI0C19712g
   Note: Reaction included from KEGG

24. dTMP kinase (y000363), EC 2.7.4.9
   ATP + dTMP => ADP + dTDP  (cytoplasm)
   Genes: YALI0C13354g
   Note: Reaction included due to orthology and bidirectional BLAST with S. cerevisiae gene, added by getModelFromHomology

25. dTTP nucleotidohydrolase (y300075), EC 3.6.1.5
   dTTP + H2O => dTDP + H+ + phosphate  (cytoplasm)
   Genes: YALI0C19712g
   Note: Reaction included from KEGG

26. dCTP:uridine 5'-phosphotransferase (y200033), EC 2.7.1.48
   dCTP + uridine <=> dCDP + H+ + UMP  (cytoplasm)
   Genes: YALI0E31009g
   Note: Reaction curated by previous model reconstruction (iNL895, iYL619_PCP, etc.)

27. nucleoside diphosphate kinase (y000797), EC 2.7.4.6
   ATP + dCDP => ADP + dCTP  (cytoplasm)
   Genes: YALI0F09229g
   Note: Reaction included due to orthology with S. cerevisiae gene, added by getModelFromHomology

28. dCTP deaminase (y000327), EC 3.5.4.12
   dCTP + H+ + H2O => ammonium + dUTP  (cytoplasm)
   Genes: YALI0C23210g
   Note: Reaction included due to orthology and bidirectional BLAST with S. cerevisiae gene, added by getModelFromHomology

29. dUTP diphosphatase (y000364), EC 3.6.1.23
   dUTP + H2O => diphosphate + dUMP + H+  (cytoplasm)
   Genes: YALI0F19448g
   Note: Reaction included due to orthology with S. cerevisiae gene, added by getModelFromHomology

30. dCMP deaminase (y000326), EC 3.5.4.12
   dCMP + H+ + H2O <=> ammonium + dUMP  (cytoplasm)
   Genes: YALI0C23210g
   Note: Reaction included due to orthology and bidirectional BLAST with S. cerevisiae gene, added by getModelFromHomology

31. thymidylate synthase (y001045), EC 2.1.1.45
   5,10-methylenetetrahydrofolate + dUMP => dihydrofolic acid + dTMP  (cytoplasm)
   Genes: YALI0C10901g
   Note: Reaction included due to orthology and bidirectional BLAST with S. cerevisiae gene, added by getModelFromHomology

32. uridylate kinase (dUMP) (y001079), EC 2.7.4.14
   ATP + dUMP => ADP + dUDP  (cytoplasm)
   Genes: YALI0F09339g
   Note: Reaction included due to orthology and bidirectional BLAST with S. cerevisiae gene, added by getModelFromHomology

33. nucleoside diphosphate kinase (y000803), EC 2.7.4.6
   ATP + dUDP <=> ADP + dUTP  (cytoplasm)
   Genes: YALI0F09229g
   Note: Reaction included due to orthology with S. cerevisiae gene, added by getModelFromHomology

34. dUTP:uridine 5'-phosphotransferase (y200034), EC 2.7.1.48
   dUTP + uridine <=> dUDP + H+ + UMP  (cytoplasm)
   Genes: YALI0E31009g
   Note: Reaction curated by previous model reconstruction (iNL895, iYL619_PCP, etc.)

35. dUTP:cytidine 5'-phosphotransferase (y200036), EC 2.7.1.48
   cytidine + dUTP <=> CMP + dUDP + H+  (cytoplasm)
   Genes: YALI0E31009g
   Note: Reaction curated by previous model reconstruction (iNL895, iYL619_PCP, etc.)

36. dCTP:cytidine 5'-phosphotransferase (y200035), EC 2.7.1.48
   cytidine + dCTP <=> CMP + dCDP + H+  (cytoplasm)
   Genes: YALI0E31009g
   Note: Reaction curated by previous model reconstruction (iNL895, iYL619_PCP, etc.)

37. uridine kinase (GTP:uridine) (y001078), EC 2.7.1.48
   GTP + uridine => GDP + H+ + UMP  (cytoplasm)
   Genes: YALI0E31009g
   Note: Reaction included due to orthology and bidirectional BLAST with S. cerevisiae gene, added by getModelFromHomology

38. uridine hydrolase (y004045), EC 3.2.2.3
   H2O + uridine => D-ribose + uracil  (cytoplasm)
   Genes: YALI0F03597g
   Evidence: PMID 23670538
   Note: Reaction included due to orthology and bidirectional BLAST with S. cerevisiae gene, added by getModelFromHomology

39. uracil phosphoribosyltransferase (y001074), EC 2.4.2.9
   PRPP + uracil => diphosphate + UMP  (cytoplasm)
   Genes: YALI0F31273g
   Note: Reaction included due to orthology and bidirectional BLAST with S. cerevisiae gene, added by getModelFromHomology

40. cytidine kinase (GTP) (y000315), EC 2.7.1.48
   cytidine + GTP => CMP + GDP + H+  (cytoplasm)
   Genes: YALI0E31009g
   Note: Reaction included due to orthology and bidirectional BLAST with S. cerevisiae gene, added by getModelFromHomology

41. cytosine deaminase (y000318), EC 3.5.4.1
   cytosine + H+ + H2O => ammonium + uracil  (cytoplasm)
   Genes: YALI0F22517g
   Note: Reaction included due to orthology with S. cerevisiae gene, added by getModelFromHomology

42. deoxycytidine deaminase (y000329), EC 3.5.4.5
   deoxycytidine + H+ + H2O => 2'-deoxyuridine + ammonium  (cytoplasm)
   Genes: YALI0D17072g
   Note: Reaction included due to orthology with S. cerevisiae gene, added by getModelFromHomology

43. dihydoorotic acid dehydrogenase (y000453), EC 1.3.98.1
   (S)-dihydroorotate + fumarate => orotate + succinate  (cytoplasm)
   Genes: YALI0D18920g
   Evidence: PMID 1409592
   Note: Identified by MENECO to produce biomass components

44. orotate phosphoribosyltransferase (y000820), EC 2.4.2.10
   diphosphate + orotidine 5'-(dihydrogen phosphate) <=> orotate + PRPP  (cytoplasm)
   Genes: YALI0F21527g
   Note: Reaction included due to orthology and bidirectional BLAST with S. cerevisiae gene, added by getModelFromHomology

45. L-allo-threonine dehydrogenase (y000676), EC 1.1.1.381
   L-allothreonine + NADP(+) <=> H+ + L-2-amino-3-oxobutanoate + NADPH  (cytoplasm)
   Genes: YALI0C07414g
   Evidence: PMID 12535615
   Note: Reaction included due to orthology and bidirectional BLAST with S. cerevisiae gene, added by getModelFromHomology

46. L-serine dehydrogenase (y000690), EC 1.1.1.381
   L-serine + NADP(+) => H+ + L-alpha-formylglycine + NADPH  (cytoplasm)
   Genes: YALI0C07414g
   Evidence: PMID 12535615
   Note: Reaction included due to orthology and bidirectional BLAST with S. cerevisiae gene, added by getModelFromHomology

47. nucleoside diphosphatase (y000788), EC 3.6.1.5
   ADP + H2O => AMP + H+ + phosphate  (cytoplasm)
   Genes: YALI0C19712g
   Evidence: PMID 10409709
   Note: Reaction included due to orthology and bidirectional BLAST with S. cerevisiae gene, added by getModelFromHomology

48. nucleoside diphosphatase (y000789), EC 3.6.1.5
   GDP + H2O => GMP + H+ + phosphate  (cytoplasm)
   Genes: YALI0C19712g
   Evidence: PMID 10409709
   Note: Reaction included due to orthology and bidirectional BLAST with S. cerevisiae gene, added by getModelFromHomology

49. nucleoside diphosphatase (y000790), EC 3.6.1.5
   H2O + UDP => H+ + phosphate + UMP  (cytoplasm)
   Genes: YALI0C19712g
   Evidence: PMID 10409709
   Note: Reaction included due to orthology and bidirectional BLAST with S. cerevisiae gene, added by getModelFromHomology

50. nucleoside diphosphate kinase (y000800), EC 2.7.4.6
   ATP + GDP => ADP + GTP  (cytoplasm)
   Genes: YALI0F09229g
   Note: Reaction included due to orthology with S. cerevisiae gene, added by getModelFromHomology

51. nucleoside diphosphate kinase (y000802), EC 2.7.4.6
   ATP + dIDP <=> ADP + dITP  (cytoplasm)
   Genes: YALI0F09229g
   Note: Reaction included due to orthology with S. cerevisiae gene, added by getModelFromHomology

52. nucleoside triphosphatase (y000804), EC 3.6.1.5
   GTP + H2O => GDP + H+ + phosphate  (cytoplasm)
   Genes: YALI0C19712g
   Evidence: PMID 10409709
   Note: Reaction included due to orthology and bidirectional BLAST with S. cerevisiae gene, added by getModelFromHomology

53. nucleoside-diphosphate kinase (ATP:UDP) (y000811), EC 2.7.4.6
   ATP + UDP => ADP + UTP  (cytoplasm)
   Genes: YALI0F09229g
   Note: Reaction included due to orthology with S. cerevisiae gene, added by getModelFromHomology

54. CTP synthase (glutamine) (y000306), EC 6.3.4.2
   ATP + H2O + L-glutamine + UTP => ADP + CTP + 2 H+ + L-glutamate + phosphate  (cytoplasm)
   Genes: YALI0B05368g
   Note: Reaction included due to orthology and bidirectional BLAST with S. cerevisiae gene, added by getModelFromHomology

55. nucleoside triphosphatase (y000806), EC 3.6.1.5
   CTP + H2O => CDP + H+ + phosphate  (cytoplasm)
   Genes: YALI0C19712g
   Note: Reaction included due to orthology and bidirectional BLAST with S. cerevisiae gene, added by getModelFromHomology

56. nucleoside diphosphatase (y000792), EC 3.6.1.5
   CDP + H2O => CMP + H+ + phosphate  (cytoplasm)
   Genes: YALI0C19712g
   Note: Reaction included due to orthology and bidirectional BLAST with S. cerevisiae gene, added by getModelFromHomology

57. nucleoside diphosphate kinase (y000795), EC 2.7.4.6
   ATP + CDP => ADP + CTP  (cytoplasm)
   Genes: YALI0F09229g
   Note: Reaction included due to orthology with S. cerevisiae gene, added by getModelFromHomology

58. ribonucleotide reductase (y000976), EC 1.17.4.1
   CDP + TRX1 => dCDP + H2O + TRX1 disulphide  (cytoplasm)
   Genes: YALI0B03630g or YALI0D03333g or YALI0F31735g

59. CTP synthase (NH3) (y000307), EC 6.3.4.2
   ammonium + ATP + UTP => ADP + CTP + 2 H+ + phosphate  (cytoplasm)
   Genes: YALI0B05368g
   Note: Reaction included due to orthology and bidirectional BLAST with S. cerevisiae gene, added by getModelFromHomology

60. nucleoside triphosphatase (y000805), EC 3.6.1.5
   H2O + UTP => H+ + phosphate + UDP  (cytoplasm)
   Genes: YALI0C19712g
   Evidence: PMID 10409709
   Note: Reaction included due to orthology and bidirectional BLAST with S. cerevisiae gene, added by getModelFromHomology

61. UTP:cytidine 5'-phosphotransferase (y200023), EC 2.7.1.48
   cytidine + UTP <=> CMP + H+ + UDP  (cytoplasm)
   Genes: YALI0E31009g
   Note: Reaction curated by previous model reconstruction (iNL895, iYL619_PCP, etc.)

62. Uridine triphosphate pyrophosphohydrolase (y300069), EC 3.6.1.19
   H2O + UTP => diphosphate + H+ + UMP  (cytoplasm)
   Genes: YALI0B22924g
   Note: Reaction included from KEGG

63. orotidine-5'-phosphate decarboxylase (y000821), EC 4.1.1.23
   H+ + orotidine 5'-(dihydrogen phosphate) => CO2 + UMP  (cytoplasm)
   Genes: YALI0E26741g
   Note: Identified by MENECO to produce biomass components

64. purine-nucleoside phosphorylase (y000943), EC 2.4.2.1, 2.4.2.28, 3.2.2.3
   nicotinamide ribose + phosphate => alpha-D-ribose 1-phosphate + H+ + nicotinamide  (cytoplasm)
   Genes: YALI0F03597g and YALI0B13420g and YALI0F30129g
   Evidence: PMID 17482543
   Note: Reaction included due to orthology and bidirectional BLAST with S. cerevisiae gene, added by getModelFromHomology

65. guanosine phosphorylase (y000949), EC 2.4.2.1
   guanosine + phosphate <=> alpha-D-ribose 1-phosphate + guanine  (cytoplasm)
   Genes: YALI0F30129g
   Evidence: PMID 23670538
   Note: Reaction included due to orthology and bidirectional BLAST with S. cerevisiae gene, added by getModelFromHomology

66. inosine phosphorylase (y000951), EC 2.4.2.1
   inosine + phosphate <=> alpha-D-ribose 1-phosphate + hypoxanthine  (cytoplasm)
   Genes: YALI0F30129g
   Evidence: PMID 23670538
   Note: Reaction included due to orthology and bidirectional BLAST with S. cerevisiae gene, added by getModelFromHomology

67. guanosine phosphorylase (y000950), EC 2.4.2.1
   guanosine + phosphate <=> alpha-D-ribose 1-phosphate + guanine  (mitochondrion)
   Genes: YALI0F30129g
   Evidence: PMID 23670538
   Note: Reaction included due to orthology and bidirectional BLAST with S. cerevisiae gene, added by getModelFromHomology

68. ribonucleotide reductase (y000974), EC 1.17.4.1
   ADP + TRX1 => dADP + H2O + TRX1 disulphide  (cytoplasm)
   Genes: YALI0B03630g or YALI0D03333g or YALI0F31735g

69. ribonucleotide reductase (y000975), EC 1.17.4.1
   ADP + TRX1 => dADP + H2O + TRX1 disulphide  (nucleus)
   Genes: YALI0B03630g or YALI0D03333g or YALI0F31735g

70. ribonucleotide reductase (y000977), EC 1.17.4.1
   CDP + TRX1 => dCDP + H2O + TRX1 disulphide  (nucleus)
   Genes: YALI0B03630g or YALI0D03333g or YALI0F31735g

71. ribonucleotide reductase (y000978), EC 1.17.4.1
   GDP + TRX1 => dGDP + H2O + TRX1 disulphide  (cytoplasm)
   Genes: YALI0B03630g or YALI0D03333g or YALI0F31735g

72. ribonucleotide reductase (y000979), EC 1.17.4.1
   GDP + TRX1 => dGDP + H2O + TRX1 disulphide  (nucleus)
   Genes: YALI0B03630g or YALI0D03333g or YALI0F31735g

73. UMP kinase (y001073), EC 2.7.4.14
   ATP + UMP => ADP + UDP  (nucleus)
   Genes: YALI0F09339g
   Note: Reaction included due to orthology and bidirectional BLAST with S. cerevisiae gene, added by getModelFromHomology

74. uridylate kinase (dUMP) (y001080), EC 2.7.4.14
   ATP + dUMP => ADP + dUDP  (nucleus)
   Genes: YALI0F09339g
   Note: Reaction included due to orthology and bidirectional BLAST with S. cerevisiae gene, added by getModelFromHomology

75. ribonucleotide reductase (y200020), EC 1.17.4.1
   UDP + TRX1 => dUDP + H2O + TRX1-disulphide  (cytoplasm)
   Genes: YALI0F31735g or (YALI0B03630g and YALI0F01496g)
   Note: Reaction curated by previous model reconstruction (iNL895, iYL619_PCP, etc.)

76. ribonucleotide reductase (y200021), EC 1.17.4.1
   UDP [nucleus] + TRX1 [nucleus] => dUDP [nucleus] + H2O [cytoplasm] + TRX1-disulphide [nucleus]
   Genes: YALI0F31735g or (YALI0B03630g and YALI0F01496g)
   Note: Reaction curated by previous model reconstruction (iNL895, iYL619_PCP, etc.)

77. ATP:cytidine 5'-phosphotransferase (y200022), EC 2.7.1.48
   ATP + cytidine <=> ADP + CMP + H+  (cytoplasm)
   Genes: YALI0E31009g
   Note: Reaction curated by previous model reconstruction (iNL895, iYL619_PCP, etc.)